Starch and sucrose metabolism in Shigella flexneri 2002017
Subsystem of Shigella_0 (cgj-tang/MAMBO_MCMC_run), a genome-scale metabolic model of Shigella flexneri 2002017. It holds 14 reactions and 16 genes.
The model file names no subsystems; reactions are grouped by the subsystem or pathway that their identifiers have in BiGG, VMH, KEGG or MetaCyc, so a group may be only a fragment of its pathway.

1. maltose glucohydrolase (rxn00022_c0), EC 3.2.1.20
   H2O + Maltose → 2 D-Glucose  (cytosol_0)
   Genes: fig|591020.3.peg.401

2. Amylomaltase (maltotetraose) (rxn08127_c0), EC 2.4.1.25, 2.4.1.8, 3.2.1.20
   Maltose + Maltotetraose ⇌ D-Glucose + Maltopentaose  (cytosol_0)
   Genes: fig|591020.3.peg.4029

3. Amylomaltase (maltopentaose) (rxn08128_c0), EC 2.4.1.25, 2.4.1.8, 3.2.1.20
   Maltose + Maltopentaose ⇌ D-Glucose + Maltohexaose  (cytosol_0)
   Genes: fig|591020.3.peg.4029

4. alpha,alpha-Trehalose-6-phosphate phosphoglucohydrolase (rxn00606_c0), EC 3.2.1.122, 3.2.1.93
   H2O + Trehalose 6-phosphate ⇌ D-Glucose + D-glucose-6-phosphate  (cytosol_0)
   Genes: fig|591020.3.peg.4984

5. Amylomaltase (maltotriose) (rxn08126_c0), EC 2.4.1.25, 2.4.1.8, 3.2.1.20
   Maltose + Amylotriose ⇌ D-Glucose + Maltotetraose  (cytosol_0)
   Genes: fig|591020.3.peg.4029

6. alpha,alpha-Trehalose glucohydrolase (rxn00007_c0), EC 3.2.1.28
   H2O + TRHL ⇌ 2 D-Glucose  (cytosol_0)
   Genes: ((fig|591020.3.peg.1471) or (fig|591020.3.peg.4150)) or (fig|591020.3.peg.4150) or (fig|591020.3.peg.1982)

7. Maltose alpha-D-glucosylmutase (rxn01134_c0), EC 5.4.99.16
   Maltose ⇌ TRHL  (cytosol_0)
   Genes: fig|591020.3.peg.3439

8. ATP alpha D glucose 1 phosphate adenylyltransferase (rxn00695_c0), EC 2.7.7.27
   ATP + Glucose-1-phosphate ⇌ PPi + ADPglucose  (cytosol_0)
   Genes: (fig|591020.3.peg.4045) and unknown gene

9. cellobiose glucohydrolase (rxn00020_c0), EC 3.2.1.21
   H2O + CELB → 2 beta-D-Glucose  (cytosol_0)
   Genes: fig|591020.3.peg.2656

10. Trehalose-6-phosphate phosphohydrolase (rxn02004_c0), EC 3.1.3.12
   H2O + Trehalose 6-phosphate → Phosphate + TRHL  (cytosol_0)
   Genes: fig|591020.3.peg.2348

11. 3 phospho D glyceroyl phosphate alpha D glucose 1 phosphate 6 phosphotransferase (rxn01215_c0), EC 2.7.1.106
   H+ + Glucose-1-phosphate + 1,3-Bisphospho-D-glycerate ⇌ 3-Phosphoglycerate + alpha-D-glucose-1,6-biphosphate  (cytosol_0)
   Genes: fig|591020.3.peg.4667

12. beta-D-Glucose 1-phosphate 1,6-phosphomutase (rxn01967_c0), EC 5.4.2.6
   beta-D-Glucose 1-phosphate ⇌ beta-D-Glucose 6-phosphate  (cytosol_0)
   Genes: (fig|591020.3.peg.1606) or (fig|591020.3.peg.1606)

13. Maltose-6'-phosphate 6-phosphoglucohydrolase (rxn00607_c0), EC 3.2.1.122
   H2O + maltose-6-phosphate → D-Glucose + D-glucose-6-phosphate  (cytosol_0)
   Genes: (fig|591020.3.peg.4414) or (fig|591020.3.peg.4413) or (fig|591020.3.peg.4412)

14. GTP:alpha-D-glucose-1-phosphate guanylyltransferase (rxn00700_c0), EC 2.7.7.34
   GTP + Glucose-1-phosphate ⇌ PPi + GDP-glucose  (cytosol_0)
   Genes: fig|591020.3.peg.1060

Genes: fig|591020.3.peg.401, fig|591020.3.peg.4029, fig|591020.3.peg.3439, fig|591020.3.peg.4045, fig|591020.3.peg.2656, fig|591020.3.peg.2348, fig|591020.3.peg.4667, fig|591020.3.peg.1606, fig|591020.3.peg.4984, fig|591020.3.peg.4414, fig|591020.3.peg.4413, fig|591020.3.peg.4412, fig|591020.3.peg.1471, fig|591020.3.peg.4150, fig|591020.3.peg.1982, fig|591020.3.peg.1060